A KEGG organism pathway
Organism: Microbacterium sp. HA-8 (Prokaryotes > Bacteria > Actinomycetota > Microbacterium)
The steps and any description are KEGG's general ones. This genome's genes are matched to them by orthology.

Genes:
  mfd (AB2L57_06810): (GenBank) transcription-repair coupling factor [K03723; EC 5.6.2.4]
  uvrA (AB2L57_08740): (GenBank) excinuclease ABC subunit UvrA [K03701]
  uvrB (AB2L57_08735): (GenBank) excinuclease ABC subunit UvrB [K03702]
  uvrC (AB2L57_08745): (GenBank) excinuclease ABC subunit UvrC [K03703]
  AB2L57_04795: ATP-dependent helicase [K03657; EC 5.6.2.4]
  AB2L57_07325: UvrD-helicase domain-containing protein [K03657; EC 5.6.2.4]
  AB2L57_07335: ATP-dependent helicase [K03657; EC 5.6.2.4]
  polA (AB2L57_11615): (GenBank) DNA polymerase I [K02335; EC 2.7.7.7]
  ligA (AB2L57_10260): (GenBank) NAD-dependent DNA ligase LigA [K01972; EC 6.5.1.2]
  AB2L57_05320: DNA repair helicase XPB [K10843; EC 5.6.2.4]

This pathway is Nucleotide excision repair - Microbacterium sp. HA-8.
KEGG pathway mici03420
Class: Genetic Information Processing > Replication and repair
